De Novo Triacylglycerol Biosynthesis TG(a-25:0/a-15:0/i-14:0) (SMP0103507, PW104547)

Organism: Mus musculus
Category: Metabolic
Propagated by homology from PW040064

Summary:
A triglyceride (TG, triacylglycerol, TAG, or triacylglyceride) is an ester derived from glycerol and three fatty acids. Triglycerides are the main constituents of body fat in humans and other animals, as well as vegetable fat. They are also present in the blood to enable the bidirectional transference of adipose fat and blood glucose from the liver, and are a major component of human skin oils (Wikipedia). De novo biosynthesis of triglycerides is also known as the phosphatidic acid pathway, and it is mainly associated with the liver and adipose tissue. All membrane-localized enzymes are coloured dark green in the image. First, dihydroxyacetone phosphate (or glycerone phosphate) from glycolysis is used by the cytosolic enzyme glycerol-3-phosphate dehydrogenase [NAD(+)] to synthesize sn-glycerol 3-phosphate. Second, the mitochondrial outer membrane enzyme glycerol-3-phosphate acyltransferase esterifies an acyl-group to the sn-1 position of sn-glycerol 3-phosphate to form 1-acyl-sn-glycerol 3-phosphate (lysophosphatidic acid or LPA). The next three steps are localized to the endoplasmic reticulum membrane. The enzyme 1-acyl-sn-glycerol-3-phosphate acyltransferase converts LPA into phosphatidic acid (1,2-diacyl-sn-glycerol 3-phosphate) by esterifying an acyl-group to the sn-2 position of the glycerol backbone. Next, magnesium-dependent phosphatidate phosphatase catalyzes the conversion of phosphatidic acid into diacylglycerol. Last, the enzyme diacylglycerol O-acyltransferase synthesizes triacylglycerol from diacylglycerol and a fatty acyl-CoA.

Reactions:
1. NADH + Dihydroxyacetone phosphate + Hydrogen Ion => NAD + Glycerol 3-phosphate; catalyst: Glycerol-3-phosphate dehydrogenase [NAD(+)], cytoplasmic (Gpd1)
2. Anteisopentacosanoyl-CoA + Glycerol 3-phosphate => Coenzyme A + LPA(a-25:0/0:0); catalyst: Glycerol-3-phosphate acyltransferase 1, mitochondrial (Gpam)
3. Transport: LPA(a-25:0/0:0) [Mitochondrial Outer Membrane] => LPA(a-25:0/0:0) [Endoplasmic Reticulum Membrane]
4. LPA(a-25:0/0:0) + Anteisopentadecanoyl-CoA => Coenzyme A + PA(a-25:0/a-15:0); catalyst: 1-acyl-sn-glycerol-3-phosphate acyltransferase beta (Agpat2)
5. Water + PA(a-25:0/a-15:0) => DG(a-25:0/a-15:0/0:0) + Phosphate; catalyst: Phosphatidate phosphatase LPIN1 (Lpin1)
6. Isotetradecanoyl-CoA + DG(a-25:0/a-15:0/0:0) => Coenzyme A + TG(a-25:0/a-15:0/i-14:0); catalyst: Diacylglycerol O-acyltransferase 1 (Dgat1)

Linked pathways:
Glycolysis via Dihydroxyacetone phosphate

Proteins:
Diacylglycerol O-acyltransferase 1 (Dgat1, Q9Z2A7); Glycerol-3-phosphate acyltransferase 1, mitochondrial (Gpam, Q61586); Phosphatidate phosphatase LPIN1 (Lpin1, Q91ZP3); 1-acyl-sn-glycerol-3-phosphate acyltransferase beta (Agpat2, Q8K3K7); Glycerol-3-phosphate dehydrogenase [NAD(+)], cytoplasmic (Gpd1, P13707)

Metabolites:
Anteisopentacosanoyl-CoA; Anteisopentadecanoyl-CoA; Coenzyme A; DG(a-25:0/a-15:0/0:0); Dihydroxyacetone phosphate; Glycerol 3-phosphate; Hydrogen Ion; Isotetradecanoyl-CoA; LPA(a-25:0/0:0); NAD; NADH; PA(a-25:0/a-15:0); Phosphate; TG(a-25:0/a-15:0/i-14:0); Water

References:
PMID 8944226